Purine metabolism in an organism or community that the file does not name
Subsystem of Escherichia_6 (cgj-tang/MAMBO_MCMC_run), a genome-scale metabolic model of an organism or community that the file does not name. It holds 77 reactions and 59 genes.
The model file names no subsystems; reactions are grouped by the subsystem or pathway that their identifiers have in BiGG, VMH, KEGG or MetaCyc, so a group may be only a fragment of its pathway.

- ATP + trdrd => H2O + dATP + trdox in the cytosol_0. Ribonucleotide reductase: ATP (EC 1.17.4.2), encoded by kb|g.3205.peg.2953.
- ATP + dADP <=> ADP + dATP in the cytosol_0. ATP:nucleoside-diphosphate phosphatransferase (EC 2.7.4.6), encoded by kb|g.3205.peg.4693.
- H2O + 2 H+ + Allantoate => CO2 + NH3 + Ureidoglycine in the cytosol_0. allantoate amidinohydrolase (decarboxylating) (EC 3.5.3.9), encoded by kb|g.3205.peg.1145.
- H2O + Ureidoglycine <=> NH3 + Ureidoglycolate in the cytosol_0. Ureidoglycine aminohydrolase (EC 3.5.3.-, 3.5.3.26), encoded by kb|g.3205.peg.1145.
- H2O + 2 H+ + Ureidoglycolate => CO2 + 2 NH3 + Glyoxalate in the cytosol_0. Ureidoglycolate amidohydrolase (decarboxylating) (EC 3.5.1.116, 3.5.3.19), encoded by kb|g.3205.peg.1476.
- NAD + Ureidoglycolate <=> NADH + H+ + Oxalurate in the cytosol_0. (S)-Ureidoglycolate:NAD+ oxidoreductase (EC 1.1.1.154, 1.1.1.350), encoded by kb|g.3205.peg.1784.
- NADP + Ureidoglycolate <=> NADPH + H+ + Oxalurate in the cytosol_0. (S)-Ureidoglycolate:NADP+ oxidoreductase (EC 1.1.1.154), encoded by kb|g.3205.peg.1784.
- ATP + Sulfate + H+ <=> PPi + APS in the cytosol_0. ATP:sulfate adenylyltransferase (EC 2.7.7.4), encoded by (kb|g.3205.peg.4427) or (kb|g.3205.peg.4530).
- ATP + APS <=> ADP + 3-phosphoadenylylsulfate in the cytosol_0. ATP:adenylylsulfate 3'-phosphotransferase (EC 2.7.1.25), encoded by kb|g.3205.peg.4687.
- ATP + GTP <=> AMP + Guanosine 5'-triphosphate,3'-diphosphate in the cytosol_0. ATP:GTP 3'-pyrophosphotransferase (EC 2.7.6.5), encoded by (kb|g.3205.peg.2853) or (kb|g.3205.peg.2687).
- H2O + Guanosine 5'-triphosphate,3'-diphosphate => Phosphate + H+ + Guanosine 3',5'-bis(diphosphate) in the cytosol_0. Guanosine 3'-diphosphate 5'-triphosphate 5'-phosphohydrolase (EC 3.6.1.11, 3.6.1.40), encoded by kb|g.3205.peg.4729.
- H2O + Guanosine 3',5'-bis(diphosphate) => PPi + GDP in the cytosol_0. Guanosine-3',5'-bis(diphosphate) 3'-pyrophosphohydrolase (EC 3.1.7.2), encoded by kb|g.3205.peg.2853.
- ADP + trdrd => H2O + dADP + trdox in the cytosol_0. Ribonucleotide reductase: ADP (EC 1.17.4.1), encoded by (kb|g.3205.peg.1426) or (kb|g.3205.peg.1403) or ((kb|g.3205.peg.1768) and (kb|g.3205.peg.1646) and (kb|g.3205.peg.1856)).
- ATP + dAMP <=> ADP + dADP in the cytosol_0. ATP:AMP phosphotransferase (EC 2.7.4.11, 2.7.4.3), encoded by kb|g.3205.peg.50.
- H2O + dAMP => Phosphate + H+ + Deoxyadenosine in the cytosol_0. 2'-Deoxyadenosine 5'-monophosphate phosphohydrolase (EC 3.1.3.5), encoded by kb|g.3205.peg.794.
- H2O + H+ + Deoxyadenosine => NH3 + Deoxyinosine in the cytosol_0. Deoxyadenosine aminohydrolase (EC 3.5.4.4), encoded by kb|g.3205.peg.2202.
- Phosphate + H+ + Deoxyinosine <=> HYXN + deoxyribose-1-phosphate in the cytosol_0. Deoxyinosine:orthophosphate ribosyltransferase (EC 2.4.2.1, 2.4.2.4), encoded by (kb|g.3205.peg.4813) or (kb|g.3205.peg.594).
- PRPP + HYXN => PPi + IMP in the cytosol_0. IMP:pyrophosphate phosphoribosyltransferase (EC 2.4.2.8), encoded by kb|g.3205.peg.2388.
- ATP + Inosine <=> ADP + IMP in the cytosol_0. ATP:inosine 5'-phosphotransferase (EC 2.7.1.73), encoded by kb|g.3205.peg.817.
- H2O + IMP <=> FAICAR in the cytosol_0. IMP 1,2-hydrolase (decyclizing) (EC 2.1.2.3, 3.5.4.10), encoded by (kb|g.3205.peg.4432) and (kb|g.3205.peg.4432).
- 10-Formyltetrahydrofolate + AICAR <=> Tetrahydrofolate + FAICAR in the cytosol_0. 10-Formyltetrahydrofolate:5'-phosphoribosyl-5-amino-4- (EC 2.1.2.3), encoded by (kb|g.3205.peg.4432) and (kb|g.3205.peg.4432).
- 10-Formyltetrahydrofolate + GAR <=> H+ + Tetrahydrofolate + N-Formyl-GAR in the cytosol_0. 10-Formyltetrahydrofolate:5'-phosphoribosylglycinamide (EC 2.1.2.2), encoded by kb|g.3205.peg.4636.
- H2O + ATP + L-Glutamine + N-Formyl-GAR => ADP + Phosphate + L-Glutamate + H+ + 5'-Phosphoribosylformylglycinamidine in the cytosol_0. 5'-Phosphoribosylformylglycinamide:L-glutamine amido-ligase (EC 6.3.5.3), encoded by unknown gene and (kb|g.3205.peg.4132) and (kb|g.3205.peg.4132).
- ATP + 5'-Phosphoribosylformylglycinamidine <=> ADP + Phosphate + H+ + AIR in the cytosol_0. 2-(Formamido)-N1-(5-phosphoribosyl)acetamidine cyclo-ligase (EC 6.3.3.1), encoded by kb|g.3205.peg.4208.
- H2O + NAD + IMP <=> NADH + H+ + XMP in the cytosol_0. IMP:NAD+ oxidoreductase (EC 1.1.1.205), encoded by kb|g.3205.peg.4619.
- H2O + ATP + L-Glutamine + XMP => PPi + AMP + L-Glutamate + H+ + GMP in the cytosol_0. Xanthosine-5'-phosphate:L-glutamine amido-ligase (AMP-forming) (EC 6.3.5.2), encoded by kb|g.3205.peg.4931.
- ATP + GMP <=> ADP + GDP in the cytosol_0. ATP:(d)GMP phosphotransferase (EC 2.7.4.8), encoded by (kb|g.3205.peg.2001) or (kb|g.3205.peg.2076).
- NADPH + 2 H+ + GMP => NADP + NH3 + IMP in the cytosol_0. NADH:guanosine-5'-phosphate oxidoreductase(deaminating) (EC 1.6.6.8, 1.7.1.7), encoded by kb|g.3205.peg.2477.
- GTP + L-Aspartate + IMP => Phosphate + GDP + 2 H+ + Adenylosuccinate in the cytosol_0. IMP:L-aspartate ligase (GDP-forming) (EC 6.3.4.4), encoded by kb|g.3205.peg.1767.
- Adenylosuccinate <=> AMP + Fumarate in the cytosol_0. N6-(1,2-Dicarboxyethyl)AMP AMP-lyase (EC 4.3.2.2), encoded by kb|g.3205.peg.1254.
- SAICAR <=> Fumarate + AICAR in the cytosol_0. 1-(5'-Phosphoribosyl)-5-amino-4-(N-succinocarboxamide)-imidazole (EC 4.3.2.2), encoded by kb|g.3205.peg.1254.
- H2O + IMP => Phosphate + H+ + Inosine in the cytosol_0. Inosine 5'-monophosphate phosphohydrolase (EC 3.1.3.5, 3.1.3.99), encoded by kb|g.3205.peg.794.
- H2O + Inosine <=> D-Ribose + HYXN in the cytosol_0. Inosine ribohydrolase (EC 3.2.2.1, 3.2.2.2, 3.2.2.8), encoded by (kb|g.3205.peg.1993) or (kb|g.3205.peg.2614) or (kb|g.3205.peg.3112).
- H2O + Adenosine <=> D-Ribose + Adenine in the cytosol_0. Adenosine ribohydrolase (EC 3.2.2.1, 3.2.2.7, 3.2.2.8), encoded by (kb|g.3205.peg.1993) or (kb|g.3205.peg.2614) or (kb|g.3205.peg.3112).
- H2O + Guanosine <=> D-Ribose + Guanine in the cytosol_0. Guanosine ribohydrolase (EC 3.2.2.1, 3.2.2.8), encoded by (kb|g.3205.peg.1993) or (kb|g.3205.peg.2614) or (kb|g.3205.peg.3112).
- H2O + Xanthosine <=> D-Ribose + XAN in the cytosol_0. Xanthosine ribohydrolase (EC 3.2.2.1, 3.2.2.8), encoded by (kb|g.3205.peg.1993) or (kb|g.3205.peg.2614) or (kb|g.3205.peg.3112).
- Phosphate + H+ + Xanthosine <=> XAN + Ribose 1-phosphate in the cytosol_0. Xanthosine:orthophosphate ribosyltransferase (EC 2.4.2.-, 2.4.2.1), encoded by (kb|g.3205.peg.4813) or (kb|g.3205.peg.594).
- H2O + NAD + XAN => NADH + H+ + Urate in the cytosol_0. xanthine:NAD+ oxidoreductase (EC 1.1.1.204, 1.17.1.4), encoded by ((kb|g.3205.peg.343) and (kb|g.3205.peg.879) and (kb|g.3205.peg.51)) or (kb|g.3205.peg.4871).
- H2O + NAD + HYXN <=> NADH + H+ + XAN in the cytosol_0. Xanthine:NAD+ oxidoreductase (EC 1.17.1.4), encoded by (kb|g.3205.peg.343) or (kb|g.3205.peg.879) or (kb|g.3205.peg.4871) or (kb|g.3205.peg.51).
- PRPP + XAN => PPi + XMP in the cytosol_0. XMP:pyrophosphate phosphoribosyltransferase (EC 2.4.2.22, 2.4.2.8), encoded by (kb|g.3205.peg.2388) or (kb|g.3205.peg.4198).
- H2O + XMP => Phosphate + H+ + Xanthosine in the cytosol_0. Xanthosine 5'-phosphate phosphohydrolase (EC 3.1.3.5), encoded by kb|g.3205.peg.794.
- Phosphate + H+ + Adenosine <=> Adenine + Ribose 1-phosphate in the cytosol_0. Adenosine:orthophosphate ribosyltransferase (EC 2.4.2.1), encoded by (kb|g.3205.peg.4813) or (kb|g.3205.peg.594).
- H2O + H+ + Adenine => NH3 + HYXN in the cytosol_0. Adenine aminohydrolase (EC 3.5.4.2), encoded by kb|g.3205.peg.2096.
- Phosphate + H+ + Inosine <=> HYXN + Ribose 1-phosphate in the cytosol_0. inosine:orthophosphate ribosyltransferase (EC 2.4.2.1, 2.4.2.15), encoded by (kb|g.3205.peg.4813) or (kb|g.3205.peg.594).
- Phosphate + H+ + Guanosine <=> Guanine + Ribose 1-phosphate in the cytosol_0. guanosine:orthophosphate ribosyltransferase (EC 2.4.2.1, 2.4.2.15), encoded by (kb|g.3205.peg.4813) or (kb|g.3205.peg.594).
- Phosphate + H+ + Deoxyguanosine <=> Guanine + deoxyribose-1-phosphate in the cytosol_0. Deoxyguanosine:orthophosphate ribosyltransferase (EC 2.4.2.1, 2.4.2.4), encoded by (kb|g.3205.peg.4813) or (kb|g.3205.peg.594).
- PRPP + Guanine => PPi + GMP in the cytosol_0. GMP:pyrophosphate phosphoribosyltransferase (EC 2.4.2.22, 2.4.2.7, 2.4.2.8), encoded by (kb|g.3205.peg.2388) or (kb|g.3205.peg.4198).
- H2O + GMP => Phosphate + H+ + Guanosine in the cytosol_0. Guanosine 5'-monophosphate phosphohydrolase (EC 3.1.3.5), encoded by kb|g.3205.peg.794.
- ATP + Guanosine <=> ADP + GMP in the cytosol_0. ATP:inosine 5'-phosphotransferase (EC 2.7.1.73), encoded by kb|g.3205.peg.817.
- H2O + H+ + Guanine => NH3 + XAN in the cytosol_0. Guanine aminohydrolase (EC 3.5.4.3), encoded by kb|g.3205.peg.98.
- Phosphate + H+ + Deoxyadenosine <=> Adenine + deoxyribose-1-phosphate in the cytosol_0. Deoxyadenosine:orthophosphate ribosyltransferase (EC 2.4.2.1), encoded by (kb|g.3205.peg.4813) or (kb|g.3205.peg.594).
- H2O + AMP <=> ribose-5-phosphate + Adenine in the cytosol_0. AMP phosphoribohydrolase (EC 3.2.2.4), encoded by kb|g.3205.peg.3818.
- PRPP + Adenine => PPi + AMP in the cytosol_0. AMP:pyrophosphate phosphoribosyltransferase (EC 2.4.2.7, 2.4.2.8), encoded by kb|g.3205.peg.458.
- H2O + 2',3'-Cyclic AMP => 3'-AMP in the cytosol_0. 2',3'-Cyclic AMP 3'-nucleotidohydrolase (EC 3.1.4.16), encoded by kb|g.3205.peg.2975.
- ATP + L-Aspartate + 5'-Phosphoribosyl-4-carboxy-5-aminoimidazole => ADP + Phosphate + 2 H+ + SAICAR in the cytosol_0. 1-(5-Phosphoribosyl)-5-amino-4-carboxyimidazole:L-aspartate ligase (EC 6.3.2.6), encoded by kb|g.3205.peg.4364.
- H2O + AppppA => 2 ADP in the cytosol_0. P1,P4-Bis(5'-nucleosyl)-tetraphosphate nucleotidebisphosphohydrolase (EC 3.6.1.41), encoded by kb|g.3205.peg.1659.
- H2O + ADPribose => AMP + ribose-5-phosphate in the cytosol_0. ADPribose ribophosphohydrolase (EC 3.6.1.-, 3.6.1.13, 3.6.1.21), encoded by kb|g.3205.peg.3226.
- ATP + IDP <=> ADP + ITP in the cytosol_0. ATP:nucleoside-diphosphate phosphatransferase (EC 2.7.4.6), encoded by kb|g.3205.peg.4693.
- H2O + 2',3'-Cyclic GMP => Gp in the cytosol_0. 2',3'-Cyclic GMP 3'-nucleotidohydrolase (EC 3.1.4.16), encoded by kb|g.3205.peg.2975.
- GTP + trdrd => H2O + dGTP + trdox in the cytosol_0. Ribonucleotide reductase: GTP (EC 1.17.4.2), encoded by kb|g.3205.peg.2953.
- H2O + dGTP <=> H+ + Deoxyguanosine + Triphosphate in the cytosol_0. dGTP triphosphohydrolase (EC 3.1.5.1), encoded by kb|g.3205.peg.2788.
- ATP + dGDP <=> ADP + dGTP in the cytosol_0. ATP:nucleoside-diphosphate phosphatransferase (EC 2.7.4.6), encoded by kb|g.3205.peg.4693.
- H2O + L-Glutamine + PRPP => PPi + L-Glutamate + 5-Phosphoribosylamine in the cytosol_0. 5-Phosphoribosylamine:pyrophosphate phosphoribosyltransferase (EC 2.4.2.14), encoded by kb|g.3205.peg.1473.
- ATP + Glycine + 5-Phosphoribosylamine => ADP + Phosphate + H+ + GAR in the cytosol_0. 5-Phospho-D-ribosylamine:glycine ligase (ADP-forming) (EC 6.3.4.13), encoded by kb|g.3205.peg.4873.
- ATP + AMP <=> 2 ADP in the cytosol_0. ATP:AMP phosphotransferase (EC 2.7.4.3), encoded by kb|g.3205.peg.50.
- H+ + 5'-Phosphoribosyl-4-carboxy-5-aminoimidazole => CO2 + AIR in the cytosol_0. 1-(5-Phospho-D-ribosyl)-5-amino-4-imidazolecarboxylate carboxy-lyase (EC 4.1.1.21), encoded by (kb|g.3205.peg.1797) or (kb|g.3205.peg.1590).
- GDP + trdrd => H2O + dGDP + trdox in the cytosol_0. Ribonucleotide reductase: GDP (EC 1.17.4.1), encoded by (kb|g.3205.peg.1426) or (kb|g.3205.peg.1403) or ((kb|g.3205.peg.1768) and (kb|g.3205.peg.1646) and (kb|g.3205.peg.1856)).
- ATP + dGMP <=> ADP + dGDP in the cytosol_0. ATP:(d)GMP phosphotransferase (EC 2.7.4.12, 2.7.4.8), encoded by (kb|g.3205.peg.2001) or (kb|g.3205.peg.2076).
- ATP => PPi + cAMP in the cytosol_0. ATP pyrophosphate-lyase (cyclizing) (EC 4.6.1.1), encoded by (kb|g.3205.peg.3925) or (kb|g.3205.peg.2530).
- H2O + dGMP => Phosphate + H+ + Deoxyguanosine in the cytosol_0. 2'-Deoxyguanosine 5'-monophosphate phosphohydrolase (EC 3.1.3.5), encoded by kb|g.3205.peg.794.
- H2O + AMP => Phosphate + H+ + Adenosine in the cytosol_0. Adenosine 5'-monophosphate phosphohydrolase (EC 3.1.3.5), encoded by kb|g.3205.peg.794.
- H2O + H+ + Adenosine => NH3 + Inosine in the cytosol_0. Adenosine aminohydrolase (EC 3.5.4.4), encoded by kb|g.3205.peg.2202.
- ATP + GDP <=> ADP + GTP in the cytosol_0. ATP:nucleoside-diphosphate phosphatransferase (EC 2.7.4.6), encoded by kb|g.3205.peg.4693.
- ATP + CO2 + NH3 <=> ADP + H+ + Carbamoylphosphate in the cytosol_0. ATP:carbamate phosphotransferase (EC 2.7.2.2), encoded by (kb|g.3205.peg.1546) or (kb|g.3205.peg.1176).
- H2O + ATP => ADP + Phosphate + H+ in the cytosol_0. ATP phosphohydrolase (protein-secreting) (EC 3.6.1.15, 3.6.1.3, 3.6.1.5), encoded by unknown gene.
- H+ + 5-Hydroxy-2-oxo-4-ureido-2,5-dihydro-1H-imidazole-5-carboxylate => CO2 + (R)-Allantoin in the cytosol_0. rxn04457, encoded by unknown gene.
- H+ + 5-Hydroxy-2-oxo-4-ureido-2,5-dihydro-1H-imidazole-5-carboxylate => CO2 + Allantoin in the cytosol_0. rxn04456 (EC 4.1.1.-), encoded by unknown gene.

Genes: kb|g.3205.peg.4208, kb|g.3205.peg.4813, kb|g.3205.peg.594, kb|g.3205.peg.2953, kb|g.3205.peg.1476, kb|g.3205.peg.1145, kb|g.3205.peg.817, kb|g.3205.peg.2202, kb|g.3205.peg.4427, kb|g.3205.peg.4530, kb|g.3205.peg.4432, kb|g.3205.peg.2388, kb|g.3205.peg.4198, kb|g.3205.peg.4693, kb|g.3205.peg.2853, kb|g.3205.peg.2687, kb|g.3205.peg.1426, kb|g.3205.peg.1403, kb|g.3205.peg.1768, kb|g.3205.peg.1646, kb|g.3205.peg.1856, kb|g.3205.peg.50, kb|g.3205.peg.1784, kb|g.3205.peg.794, kb|g.3205.peg.2001, kb|g.3205.peg.2076, kb|g.3205.peg.4729, kb|g.3205.peg.1254, kb|g.3205.peg.2975, kb|g.3205.peg.4364, kb|g.3205.peg.1659, kb|g.3205.peg.343, kb|g.3205.peg.879, kb|g.3205.peg.51, kb|g.3205.peg.4871, kb|g.3205.peg.4132, kb|g.3205.peg.1993, kb|g.3205.peg.2614, kb|g.3205.peg.3112, kb|g.3205.peg.3226, kb|g.3205.peg.4931, kb|g.3205.peg.1473, kb|g.3205.peg.4619, kb|g.3205.peg.2096, kb|g.3205.peg.2477, kb|g.3205.peg.3818, kb|g.3205.peg.1797, kb|g.3205.peg.1590, kb|g.3205.peg.458, kb|g.3205.peg.1767, kb|g.3205.peg.3925, kb|g.3205.peg.2530, kb|g.3205.peg.4687, kb|g.3205.peg.4636, kb|g.3205.peg.98, kb|g.3205.peg.2788, kb|g.3205.peg.4873, kb|g.3205.peg.1546, kb|g.3205.peg.1176